Pyruvate metabolism in Pseudomonas monteilii QM
Subsystem of AGORA2 Pseudomonas monteilii QM, a genome-scale metabolic model of Pseudomonas monteilii QM, version 2.01. It holds 19 reactions and 27 genes.
Reactions are grouped by the subsystem they have in other AGORA2 strains.

reaction | equation | compartment | EC | gene rule | PMID
aldehyde dehydrogenase (aminoacetaldehyde, nad[c]) | Aminoacetaldehyde + H2O + NAD+ ⇌ Glycine + 2 H+ + NADH | cytoplasm | 1.2.1.3 | g.24403.CDS.3620 or g.24403.CDS.3731 or g.24403.CDS.2570 or g.24403.CDS.5198 or g.24403.CDS.1087 or g.24403.CDS.4148 or g.24403.CDS.2482 or g.24403.CDS.1095 or g.24403.CDS.3747 or g.24403.CDS.5042 | -
acetaldehyde dehydrogenase (acetylating) | Acetaldehyde + CoA + NAD+ ⇌ Acetyl-CoA + H+ + NADH | cytoplasm | 1.2.1.10 | - | -
Acetyl-CoA:carbon-dioxide ligase (ADP-forming) | Acetyl-CoA + Carboxybiotin-carboxyl-carrier protein → Holocarboxylase (biotin covalent bound to Lys residue of apoC) + Malonyl-CoA | cytoplasm | 6.4.1.2 | g.24403.CDS.2946 and g.24403.CDS.4937 | -
phosphotransacetylase | Acetyl-CoA + phosphate ⇌ Acetyl phosphate + CoA | cytoplasm | 2.3.1.8 | g.24403.CDS.2348 | -
acetate kinase | Acetate + ATP ⇌ Acetyl phosphate + ADP | cytoplasm | 2.7.2.1 | - | -
2-Oxogluterate synthase | CO2 + NADH + Succinyl-CoA → 2-Oxoglutarate + CoA + NAD+ | cytoplasm | 1.2.4.2, 1.8.1.4, 2.3.1.61 | 1123524.3.peg.563 or 1123524.3.peg.564 | -
alcohol dehydrogenase (glycerol) | D-Glyceraldehyde + H+ + NADH ⇌ Glycerol + NAD+ | cytoplasm | 1.1.1.1 | g.24403.CDS.3549 or g.24403.CDS.685 or g.24403.CDS.1899 or g.24403.CDS.3692 | -
L-Lactate dehydrogenase, irreversible | 2 Ferricytochrome c + L-lactate → 2 Ferrocytochrome C + 2 H+ + Pyruvate | cytoplasm | - | g.24403.CDS.1992 | -
D-Lactate Dehydrogenase | D-lactate + NAD+ ⇌ H+ + NADH + Pyruvate | cytoplasm | 1.1.1.28 | g.24403.CDS.4414 or g.24403.CDS.4414 | -
pyruvate oxidase | H+ + O2 + phosphate + Pyruvate → Acetyl phosphate + CO2 + Hydrogen peroxide | cytoplasm | 1.2.3.3 | g.24403.CDS.3031 | -
L-Lactate dehydrogenase (ubiquinone) | L-lactate + Ubiquinone-8 → Pyruvate + Ubiquinol-8 | cytoplasm | 1.1.2.3 | g.24403.CDS.1992 | -
L-Lactate dehydrogenase (menaquinone) | L-lactate + Menaquinone 8 → Menaquinol 8 + Pyruvate | cytoplasm | 1.1.2.3 | g.24403.CDS.1992 | -
Malic Enzyme (NADP) | L-malate + NADP+ → CO2 + NADPH + Pyruvate | cytoplasm | 1.1.1.40 | g.24403.CDS.1916 | -
phosphoenolpyruvate carboxylase | CO2 + H2O + Phosphoenolpyruvate → H+ + Oxaloacetate + phosphate | cytoplasm | 4.1.1.31 | g.24403.CDS.2911 | -
Pyrophosphate:acetate phosphotransferase | Acetate + Diphosphate → Acetyl phosphate + phosphate | cytoplasm | - | g.24403.CDS.2047 | -
D-Lactate dehydrogenase irreversible | 2 Ferricytochrome c + D-lactate → 2 Ferrocytochrome C + 2 H+ + Pyruvate | cytoplasm | 1.1.2.4, 1.1.2.5 | g.24403.CDS.4414 | -
Hydroxyacylglutathione Hydrolase | H2O + (R)-S-lactoylglutathionate(1-) → Reduced glutathione + H+ + D-lactate | cytoplasm | 3.1.2.6 | g.24403.CDS.235 | -
Lactoylglutathione Lyase | Reduced glutathione + methylglyoxal → (R)-S-lactoylglutathionate(1-) | cytoplasm | 4.4.1.5 | g.24403.CDS.48 | -
D-lactate dehydrogenase | D-lactate + Ubiquinone-8 → Pyruvate + Ubiquinol-8 | cytoplasm | 1.1.2.4 | g.24403.CDS.4414 | -

Genes: g.24403.CDS.3620, g.24403.CDS.3731, g.24403.CDS.2570, g.24403.CDS.5198, g.24403.CDS.1087, g.24403.CDS.4148, g.24403.CDS.2482, g.24403.CDS.1095, g.24403.CDS.3747, g.24403.CDS.5042, g.24403.CDS.2946, g.24403.CDS.4937, 1123524.3.peg.563, 1123524.3.peg.564, g.24403.CDS.3549, g.24403.CDS.685, g.24403.CDS.1899, g.24403.CDS.3692, g.24403.CDS.4414, g.24403.CDS.235, g.24403.CDS.48, g.24403.CDS.1992, g.24403.CDS.1916, g.24403.CDS.2911, g.24403.CDS.2047, g.24403.CDS.2348, g.24403.CDS.3031